One subsystem of Path2Models BMID000000141395, a genome-scale metabolic model of Methylobacterium extorquens (strain PA1): 22 reactions and 43 genes.
The model assigns no subsystems; reactions are grouped by the KEGG pathway of their KEGG reaction, so a group may be only a fragment of its pathway. Arrows are two-way because the pipeline did not curate directions.

- D-fructofuranose 1,6-bisphosphate(4-) ⇌ D-glyceraldehyde 3-phosphate + glycerone phosphate in the intracellular. D-fructose-1,6-bisphosphate D-glyceraldehyde-3-phosphate-lyase (glycerone-phosphate-forming) (EC 4.1.2.13), encoded by Mext_2369 or MetaCyc_GI32_2412_MONOMER.
- H(+) + NADH(2-) + 3-phosphonato-D-glyceroyl phosphate(4-) ⇌ D-glyceraldehyde 3-phosphate + NAD(+) + phosphate in the intracellular. D-glyceraldehyde-3-phosphate:NAD+ oxidoreductase (phosphorylating) (EC 1.2.1.12, 1.2.1.13, 1.2.1.59), encoded by Mext_2366 or MetaCyc_GI32_2409_MONOMER.
- glycerone phosphate ⇌ D-glyceraldehyde 3-phosphate in the intracellular. D-glyceraldehyde-3-phosphate aldose-ketose-isomerase (EC 5.3.1.1), encoded by Mext_4666 or MetaCyc_GI32_4728_MONOMER.
- sedoheptulose 7-phosphate(2-) + D-glyceraldehyde 3-phosphate ⇌ D-xylulose 5-phosphate(2-) + D-ribose 5-phosphate in the intracellular. Sedoheptulose-7-phosphate:D-glyceraldehyde-3-phosphate glycolaldehyde transferase (EC 2.2.1.1), encoded by Mext_2091 or Mext_2092 or Mext_4501 or MetaCyc_GI32_4561_MONOMER.
- D-ribulose 5-phosphate(2-) ⇌ D-ribose 5-phosphate in the intracellular. D-ribose-5-phosphate aldose-ketose-isomerase (EC 5.3.1.20, 5.3.1.6), encoded by Mext_2298 or MetaCyc_GI32_2341_MONOMER.
- D-xylulose 5-phosphate(2-) ⇌ D-ribulose 5-phosphate(2-) in the intracellular. D-Ribulose-5-phosphate 3-epimerase (EC 5.1.3.1), encoded by Mext_0991 or MetaCyc_GI32_341_MONOMER or MetaCyc_GI32_1008_MONOMER.
- H(+) + D-ribulose 1,5-bisphosphate(4-) + ADP ⇌ D-ribulose 5-phosphate(2-) + ATP in the intracellular. ATP:D-ribulose-5-phosphate 1-phosphotransferase (EC 2.7.1.19), encoded by Mext_0980 or MetaCyc_GI32_997_MONOMER.
- D-xylulose 5-phosphate(2-) + D-erythrose 4-phosphate(2-) ⇌ D-glyceraldehyde 3-phosphate + beta-D-fructofuranose 6-phosphate(2-) in the intracellular. D-Fructose 6-phosphate:D-glyceraldehyde-3-phosphate glycolaldehyde transferase (EC 2.2.1.1), encoded by Mext_2091 or Mext_2092 or Mext_4501 or MetaCyc_GI32_4561_MONOMER.
- H2O + acetyl phosphate(2-) + D-glyceraldehyde 3-phosphate ⇌ D-xylulose 5-phosphate(2-) + phosphate in the intracellular. D-Xylulose 5-phosphate D-glyceraldehyde-3-phosphate-lyase (adding phosphate; acetyl-phosphate-forming) (EC 4.1.2.22, 4.1.2.9), encoded by Mext_0040 or Mext_0567 or MetaCyc_GI32_40_MONOMER or MetaCyc_GI32_571_MONOMER.
- H(+) + 3-phosphonato-D-glyceroyl phosphate(4-) + NADPH ⇌ NADP(+) + D-glyceraldehyde 3-phosphate + phosphate in the intracellular. D-glyceraldehyde-3-phosphate:NADP+ oxidoreductase (phosphorylating) (EC 1.2.1.13, 1.2.1.59), encoded by Mext_2366.
- CO(2) + pyruvate + NADPH ⇌ NADP(+) + (S)-malate in the intracellular. (S)-Malate:NADP+ oxidoreductase(oxaloacetate-decarboxylating) (EC 1.1.1.38, 1.1.1.39, 1.1.1.40, 4.1.1.3), encoded by Mext_0827 or MetaCyc_GI32_1682_MONOMER or MetaCyc_GI32_844_MONOMER.
- H(+) + NADH(2-) + oxaloacetate ⇌ NAD(+) + (S)-malate in the intracellular. (S)-malate:NAD+ oxidoreductase (EC 1.1.1.299, 1.1.1.37, 1.1.1.38), encoded by Mext_1643 or MetaCyc_GI32_2989_MONOMER.
- NAD(+) + (S)-malate ⇌ NADH(2-) + CO(2) + pyruvate in the intracellular. (S)-malate:NAD+ oxidoreductase (decarboxylating) (EC 1.1.1.38, 1.1.1.39, 1.1.1.40, 4.1.1.3), encoded by Mext_0827 or MetaCyc_GI32_1682_MONOMER.
- CO(2) + ADP + phosphoenolpyruvate ⇌ ATP + oxaloacetate in the intracellular. ATP:oxaloacetate carboxy-lyase (transphosphorylating;phosphoenolpyruvate-forming) (EC 4.1.1.49), encoded by Mext_1639 or Mext_1801 or Mext_4533 or MetaCyc_GI32_4594_MONOMER or MetaCyc_GI32_1678_MONOMER.
- oxaloacetate + L-glutamate ⇌ 2-oxoglutarate + L-aspartate(1-) in the intracellular. L-Aspartate:2-oxoglutarate aminotransferase (EC 2.6.1.1), encoded by Mext_2070 or MetaCyc_GI32_685_MONOMER.
- pyruvate + L-glutamate ⇌ 2-oxoglutarate + L-alanine zwitterion in the intracellular. L-Alanine:2-oxoglutarate aminotransferase (EC 2.6.1.2), encoded by Mext_1795 or Mext_4200 or Mext_2070.
- H(+) + oxaloacetate + phosphate ⇌ CO(2) + H2O + phosphoenolpyruvate in the intracellular. phosphate:oxaloacetate carboxy-lyase (adding phosphate;phosphoenolpyruvate-forming) (EC 4.1.1.31), encoded by Mext_1801 or Mext_4533 or Mext_1639.
- pyruvate + ATP + phosphate ⇌ H(+) + diphosphate(3-) + AMP + phosphoenolpyruvate in the intracellular. ATP:pyruvate,phosphate phosphotransferase (EC 2.7.9.1), encoded by Mext_2891 or MetaCyc_GI32_2941_MONOMER.
- H(+) + oxaloacetate + NADPH ⇌ NADP(+) + (S)-malate in the intracellular. (S)-malate:NADP+ oxidoreductase (EC 1.1.1.299, 1.1.1.82), encoded by Mext_1643 or MetaCyc_GI32_1682_MONOMER.
- H2O + D-fructofuranose 1,6-bisphosphate(4-) ⇌ beta-D-fructofuranose 6-phosphate(2-) + phosphate in the intracellular. D-Fructose-1,6-bisphosphate 1-phosphohydrolase (EC 3.1.3.11), encoded by Mext_0979 or Mext_1966 or MetaCyc_GI32_996_MONOMER or MetaCyc_GI32_2008_MONOMER.
- D-erythrose 4-phosphate(2-) + glycerone phosphate ⇌ sedoheptulose 1,7-bisphosphate(4-) in the intracellular. Sedoheptulose 1,7-bisphosphate D-glyceraldehyde-3-phosphate-lyase (EC 4.1.2.-, 4.1.2.13), encoded by Mext_2369.
- 3-phosphonato-D-glyceroyl phosphate(4-) + ADP ⇌ 3-phospho-D-glycerate + ATP in the intracellular. ATP:3-phospho-D-glycerate 1-phosphotransferase (EC 2.7.2.3), encoded by Mext_2368 or MetaCyc_GI32_2411_MONOMER.

Subsystem: Carbon fixation in photosynthetic organisms